AGORA2 Bacteroides caccae CL03T12C61: Tyrosine metabolism
Organism: Bacteroides caccae CL03T12C61
9 reactions and 29 genes.

1. 3, 4-Dihydroxyphenylethyleneglycol:NAD+ Oxidoreductase, EC 1.1.1.1
   3,4-Dihydroxymandelaldehyde + H+ + NADH ⇌ 3,4-Dihydroxyphenylethyleneglycol + NAD+  (cytosol)
   Genes: INE72_RS18410

2. 2-hydroxyhepta-2,4-diene-1,7-dioate isomerase, EC 4.1.1.68
   2-Hydroxyhepta-2-4-dienedioate ⇌ 2-Oxohept-3-ene-1,7-dioate  (cytosol)
   Genes: INE72_RS07740

3. Arogenate dehydrogenase (NAD+), EC 1.3.1.43
   L-Arogenate + NAD+ ⇌ CO2 + NADH + L-tyrosine  (cytosol)
   Genes: 997873.3.89_24.peg

4. 2-iminoacetate synthase
   S-Adenosyl-L-methionine + NADPH + L-tyrosine ⇌ 5-Deoxyadenosine + H+ + Iminoglycine + L-methionine + NADP+ + p-Cresol  (cytosol)
   Genes: 997873.3.1699.peg or 997873.3.2918.peg

5. Tyrosine Transaminase, EC 2.6.1.1, 2.6.1.5, 2.6.1.57, 2.6.1.9
   2-Oxoglutarate + L-tyrosine ⇌ 3-(4-hydroxyphenyl)pyruvate + L-glutamate  (cytosol)
   Genes: 997873.3.1220_20.peg or 997873.3.1532_21.peg or 997873.3.3912_17_20.peg or 997873.3.3912_17_20.peg or 997873.3.4124_21.peg or 997873.3.91_21_16.peg or 997873.3.91_21_16.peg

6. 3-Maleylpyruvate cis-trans-isomerase
   Maleylpyruvate ⇌ 3-Fumarylpyruvate  (cytosol)
   Genes: INE72_RS07600 or INE72_RS22410 or INE72_RS13050 or INE72_RS10920 or INE72_RS03945 or INE72_RS03950 or INE72_RS07610

7. prephenate dehydrogenase, EC 1.3.1.12
   NAD+ + Prephenate → 3-(4-hydroxyphenyl)pyruvate + CO2 + NADH  (cytosol)
   Genes: 997873.3.89_24.peg

8. PrephenateNADP+ oxidoreductase(decarboxylating), EC 1.3.1.13
   NADP+ + Prephenate → 3-(4-hydroxyphenyl)pyruvate + CO2 + NADPH  (cytosol)
   Genes: HMPREF1061_RS21320

9. ATP:[protein]-L-tyrosine O-phosphotransferase (receptor-type)
   ATP + H+ + Protein tyrosine ⇌ Protein Tyrosine Phosphate + ADP  (cytosol)
   Genes: WP_032838112.1 or INE72_RS14370 or INE72_RS12020 or INE72_RS00505 or INE72_RS14505 or INE72_RS21295 or INE72_RS21085 or INE72_RS03245 or INE72_RS13190 or INE72_RS18105 or INE72_RS05210

Genes: 997873.3.1699.peg, 997873.3.2918.peg, INE72_RS18410, INE72_RS07740, 997873.3.89_24.peg, INE72_RS07600, INE72_RS22410, INE72_RS13050, INE72_RS10920, INE72_RS03945, INE72_RS03950, INE72_RS07610, HMPREF1061_RS21320, WP_032838112.1, INE72_RS14370, INE72_RS12020, INE72_RS00505, INE72_RS14505, INE72_RS21295, INE72_RS21085, INE72_RS03245, INE72_RS13190, INE72_RS18105, INE72_RS05210, 997873.3.1220_20.peg, 997873.3.1532_21.peg, 997873.3.3912_17_20.peg, 997873.3.4124_21.peg, 997873.3.91_21_16.peg